One subsystem of EMBL GEMs Acidipropionibacterium jensenii DSM 20535, a genome-scale metabolic model of Acidipropionibacterium jensenii DSM 20535: 3 reactions and 5 genes.
The model file names no subsystems; reactions are grouped by the subsystem or pathway that their identifiers have in BiGG, VMH, KEGG or MetaCyc, so a group may be only a fragment of its pathway.

reaction | equation | compartment | EC | gene rule | PMID
Malic enzyme (NAD) | L-Malate + NAD+ => CO2 + NADH + Pyruvate | cytosol | 1.1.1.39 | FEZ32_RS05385 or WP_028703368.1 | -
Inorganic diphosphatase | H2O + Diphosphate => H+ + 2 Phosphate | cytosol | 3.6.1.1 | WP_028702186.1 or WP_028703673.1 or FEZ32_RS01380 | -
Inorganic triphosphatase | H2O + Inorganic triphosphate => H+ + Phosphate + Diphosphate | cytosol | 3.6.1.25 | WP_028703673.1 | -

Genes: FEZ32_RS05385, WP_028703368.1, WP_028702186.1, WP_028703673.1, FEZ32_RS01380

Subsystem: Anaplerotic Reactions